Path2Models BMID000000142390: Histidine metabolism
Organism: Escherichia coli str. K-12 substr. MDS42
10 reactions and 8 genes.
The model assigns no subsystems; reactions are grouped by the KEGG pathway of their KEGG reaction, so a group may be only a fragment of its pathway. Arrows are two-way because the pipeline did not curate directions.

1. 1-(5-phospho-D-ribosyl)-ATP:diphosphate phospho-alpha-D-ribosyl-transferase, EC 2.4.2.17
   ATP + 5-phosphoribosyl diphosphate <=> diphosphate(3-) + 1-(5-phospho-D-ribosyl)-ATP  (intracellular)
   Genes: ECMDS42_1633

2. Phosphoribosyl-ATP pyrophosphohydrolase, EC 3.6.1.31
   H(+) + diphosphate(3-) + 1-(5-phosphoribosyl)-5'-AMP <=> 1-(5-phospho-D-ribosyl)-ATP + H2O  (intracellular)
   Genes: ECMDS42_1640

3. 5-Amino-2-oxopentanoate:2-oxoglutarate aminotransferase, EC 2.6.1.9
   3-(imidazol-4-yl)-2-oxopropyl phosphate(2-) + L-glutamate <=> L-histidinol phosphate(1-) + 2-oxoglutarate  (intracellular)
   Genes: ECMDS42_1635

4. L-Histidinol-phosphate phosphohydrolase, EC 3.1.3.15
   L-histidinol(1+) + phosphate <=> L-histidinol phosphate(1-) + H2O  (intracellular)
   Genes: ECMDS42_1636

5. D-erythro-1-(Imidazol-4-yl)glycerol 3-phosphate hydro-lyase, EC 4.2.1.19
   3-(imidazol-4-yl)-2-oxopropyl phosphate(2-) + H2O <=> D-erythro-1-(imidazol-4-yl)glycerol 3-phosphate(2-)  (intracellular)
   Genes: ECMDS42_1636

6. R04558, EC 2.4.2.-, 4.1.3.-
   H(+) + D-erythro-1-(imidazol-4-yl)glycerol 3-phosphate(2-) + 5-amino-1-(5-phospho-D-ribosyl)imidazole-4-carboxamide(2-) + L-glutamate <=> 5-[(5-phospho-1-deoxy-D-ribulos-1-ylimino)methylamino]-1-(5-phospho-D-ribosyl)imidazole-4-carboxamide + L-glutamine zwitterion  (intracellular)
   Genes: ECMDS42_1639 or ECMDS42_1637

7. N-(5'-Phospho-D-ribosylformimino)-5-amino-1- (5''-phospho-D-ribosyl)-4-imidazolecarboxamide ketol-isomerase, EC 5.3.1.16
   1-(5-phospho-D-ribosyl)-5-[(5-phospho-D-ribosylamino)methylideneamino]imidazole-4-carboxamide(4-) <=> 5-[(5-phospho-1-deoxy-D-ribulos-1-ylimino)methylamino]-1-(5-phospho-D-ribosyl)imidazole-4-carboxamide  (intracellular)
   Genes: ECMDS42_1638

8. 1-(5-phospho-D-ribosyl)-AMP 1,6-hydrolase, EC 3.5.4.19
   1-(5-phospho-D-ribosyl)-5-[(5-phospho-D-ribosylamino)methylideneamino]imidazole-4-carboxamide(4-) <=> 1-(5-phosphoribosyl)-5'-AMP + H2O  (intracellular)
   Genes: ECMDS42_1640

9. L-histidinal:NAD+ oxidoreductase, EC 1.1.1.23
   H2O + L-histidinal + NAD(+) <=> 2 H(+) + NADH(2-) + L-histidine zwitterion  (intracellular)
   Genes: ECMDS42_1634

10. L-Histidinol:NAD+ oxidoreductase, EC 1.1.1.23
   H(+) + NADH(2-) + L-histidinal <=> L-histidinol(1+) + NAD(+)  (intracellular)
   Genes: ECMDS42_1634